# Carbon metabolism - Oceanobacillus sp. 143
KEGG pathway ocb01200
Organism: Oceanobacillus sp. 143 (Prokaryotes > Bacteria > Bacillati > Bacillota)
The steps and any description are KEGG's general ones. This genome's genes are matched to them by orthology.
Class: Pathway map

## Cysteine biosynthesis, serine => cysteine (module M00021, complete in this genome)
Step 1: L-Serine => O-Acetyl-L-serine. L-Serine + Acetyl-CoA <=> O-Acetyl-L-serine + CoA (R00586, EC 2.3.1.30). Catalysed by serine O-acetyltransferase: CV093_17930.
Step 2: O-Acetyl-L-serine + Hydrogen sulfide => L-Cysteine. O-Acetyl-L-serine + Hydrogen sulfide <=> L-Cysteine + Acetate (R00897, EC 2.5.1.47). Catalysed by cysteine synthase: cysK (CV093_10425).

## Pentose phosphate pathway, oxidative phase, glucose-6P => ribulose-5P (module M00006, partly present)
Step 1: beta-D-Glucose 6-phosphate => D-Glucono-1,5-lactone 6-phosphate. Reaction R02736 or R10907. No gene is listed for this step.
Step 2: D-Glucono-1,5-lactone 6-phosphate => 6-Phospho-D-gluconate. D-Glucono-1,5-lactone 6-phosphate + H2O <=> 6-Phospho-D-gluconate (R02035, EC 3.1.1.31). Catalysed by 6-phosphogluconolactonase: CV093_16600.
Step 3: 6-Phospho-D-gluconate => D-Ribulose 5-phosphate. 6-Phospho-D-gluconate + NADP+ <=> D-Ribulose 5-phosphate + CO2 + NADPH + H+ (R01528, EC 1.1.1.44). Catalysed by 6-phosphogluconate dehydrogenase: gndA (CV093_00880), gnd (CV093_01570). Alternatively: 6-Phospho-D-gluconate + NAD+ <=> D-Ribulose 5-phosphate + CO2 + NADH + H+ (R10221, EC 1.1.1.343). Catalysed by 6-phosphogluconate dehydrogenase: gndA, gnd.

## Glycine cleavage system (module M00621, partly present)
Step 1: Glycine + Lipoylprotein => [Protein]-S8-aminomethyldihydrolipoyllysine + CO2. Reaction R03425. No gene is listed for this step.
Step 2: [Protein]-S8-aminomethyldihydrolipoyllysine + Tetrahydrofolate <=> Dihydrolipoylprotein + 5,10-Methylenetetrahydrofolate + Ammonia (R04125, EC 2.1.2.10). Catalysed by glycine cleavage system T protein (aminomethyltransferase): gcvT (CV093_11745).
Step 3: Dihydrolipoylprotein => Lipoylprotein. Dihydrolipoylprotein + NAD+ <=> Lipoylprotein + NADH + H+ (R03815, EC 1.8.1.4). Catalysed by dihydrolipoyl dehydrogenase: lpdA (CV093_08935).
Step 4: From the substrate of step 2: Glycine + Tetrahydrofolate => Ammonia + 5,10-Methylenetetrahydrofolate. Glycine + Tetrahydrofolate + NAD+ <=> 5,10-Methylenetetrahydrofolate + Ammonia + CO2 + NADH + H+ (R01221, EC 1.4.1.27). Catalysed by dihydrolipoyl dehydrogenase: lpdA; glycine cleavage system T protein (aminomethyltransferase): gcvT; glycine cleavage system H protein: gcvH (CV093_14360).

## Further reactions
- Acetyl-CoA => Malonyl-CoA. ATP + Acetyl-CoA + HCO3- <=> ADP + Orthophosphate + Malonyl-CoA (R00742, EC 6.4.1.2). Catalysed by acetyl-CoA carboxylase biotin carboxyl carrier protein: CV093_10385, accB (CV093_11650), CV093_17085.
- Succinate <=> Fumarate. Quinone + Succinate <=> Hydroquinone + Fumarate (R02164, EC 1.3.5.1). Catalysed by succinate dehydrogenase iron-sulfur subunit: sdhB (CV093_12850); succinate dehydrogenase cytochrome b subunit: CV093_12860.
- (R)-3-Hydroxybutanoyl-CoA <=> Crotonoyl-CoA. (R)-3-Hydroxybutanoyl-CoA <=> Crotonoyl-CoA + H2O (R03027, EC 4.2.1.55). Catalysed by 3-hydroxybutyryl-CoA dehydratase: CV093_04175.
- 3-Phospho-D-glyceroyl phosphate <=> D-Glyceraldehyde 3-phosphate. D-Glyceraldehyde 3-phosphate + Orthophosphate + NAD+ <=> 3-Phospho-D-glyceroyl phosphate + NADH + H+ (R01061, EC 1.2.1.59). Catalysed by glyceraldehyde-3-phosphate dehydrogenase (NAD(P)+) (phosphorylating): CV093_13070.
- 3-Phospho-D-glyceroyl phosphate <=> D-Glyceraldehyde 3-phosphate. D-Glyceraldehyde 3-phosphate + Orthophosphate + NADP+ <=> 3-Phospho-D-glyceroyl phosphate + NADPH + H+ (R01063, EC 1.2.1.59). Catalysed by glyceraldehyde-3-phosphate dehydrogenase (NAD(P)+) (phosphorylating): CV093_13070.
- D-Glyceraldehyde 3-phosphate <=> Glycerone phosphate (R01015, EC 5.3.1.1). Catalysed by triosephosphate isomerase (TIM): CV093_14715.
- D-Glyceraldehyde 3-phosphate + Glycerone phosphate <=> D-Fructose 1,6-bisphosphate. D-Fructose 1,6-bisphosphate <=> Glycerone phosphate + D-Glyceraldehyde 3-phosphate (R01068, EC 4.1.2.13). Catalysed by fructose-bisphosphate aldolase, class II: fba (CV093_19085).
- D-Erythrose 4-phosphate + Glycerone phosphate => Sedoheptulose 1,7-bisphosphate. Sedoheptulose 1,7-bisphosphate <=> Glycerone phosphate + D-Erythrose 4-phosphate (R01829, EC 4.1.2.13). Catalysed by fructose-bisphosphate aldolase, class II: fba.
- D-Erythrose 4-phosphate + D-Fructose 6-phosphate <=> Sedoheptulose 7-phosphate + D-Glyceraldehyde 3-phosphate. Sedoheptulose 7-phosphate + D-Glyceraldehyde 3-phosphate <=> D-Erythrose 4-phosphate + D-Fructose 6-phosphate (R08575, EC 2.2.1.2). Catalysed by transaldolase: fsa (CV093_19080).
- alpha-D-Glucose => alpha-D-Glucose 6-phosphate. ATP + alpha-D-Glucose <=> ADP + alpha-D-Glucose 6-phosphate (R01786, EC 2.7.1.2). Catalysed by glucokinase: CV093_17820.
- Hydrogen peroxide => Oxygen. 2 Hydrogen peroxide <=> Oxygen + 2 H2O (R00009, EC 1.11.1.6). Catalysed by catalase: CV093_02030, CV093_03315.
- Acetate => Acetyl-CoA. ATP + Acetate + CoA <=> AMP + Diphosphate + Acetyl-CoA (R00235, EC 6.2.1.1). Catalysed by acetyl-CoA synthetase: acsA (CV093_16620).
- 10-Formyltetrahydrofolate => 5,10-Methenyltetrahydrofolate. 5,10-Methenyltetrahydrofolate + H2O <=> 10-Formyltetrahydrofolate + H+ (R01655, EC 3.5.4.9). Catalysed by methylenetetrahydrofolate dehydrogenase (NADP+) / methenyltetrahydrofolate cyclohydrolase: folD (CV093_11630).
- 5,10-Methenyltetrahydrofolate => 5,10-Methylenetetrahydrofolate. 5,10-Methylenetetrahydrofolate + NADP+ <=> 5,10-Methenyltetrahydrofolate + NADPH (R01220, EC 1.5.1.5). Catalysed by methylenetetrahydrofolate dehydrogenase (NADP+) / methenyltetrahydrofolate cyclohydrolase: folD.
- 3-Phospho-D-glycerate => 3-Phosphonooxypyruvate. 3-Phospho-D-glycerate + NAD+ <=> 3-Phosphonooxypyruvate + NADH + H+ (R01513, EC 1.1.1.95). Catalysed by D-3-phosphoglycerate dehydrogenase / 2-oxoglutarate reductase: CV093_15845.
- Oxaloacetate + Acetyl-CoA <=> Citrate. Citrate + CoA <=> Acetyl-CoA + H2O + Oxaloacetate (R00351, EC 2.3.3.1). Catalysed by citrate synthase: mmgD (CV093_16380).
- D-Ribose 5-phosphate <=> 5-Phospho-alpha-D-ribose 1-diphosphate. ATP + D-Ribose 5-phosphate <=> AMP + 5-Phospho-alpha-D-ribose 1-diphosphate (R01049, EC 2.7.6.1). Catalysed by ribose-phosphate pyrophosphokinase: CV093_00295.
- Isocitrate => Glyoxylate. Isocitrate <=> Succinate + Glyoxylate (R00479, EC 4.1.3.1). Catalysed by isocitrate/methylisocitrate lyase: aceA (CV093_06780).
- Pyruvate => Acetyl-CoA. Pyruvate + CoA + NAD+ <=> Acetyl-CoA + CO2 + NADH + H+ (R00209, EC 1.2.1.104). Catalysed by pyruvate dehydrogenase E1 component subunit beta: CV093_08925; dihydrolipoyl dehydrogenase: lpdA; pyruvate dehydrogenase E2 component (dihydrolipoyllysine-residue acetyltransferase): CV093_08930.
- (S)-3-Hydroxybutanoyl-CoA <=> Acetoacetyl-CoA. (S)-3-Hydroxybutanoyl-CoA + NADP+ <=> Acetoacetyl-CoA + NADPH + H+ (R01976, EC 1.1.1.157). Catalysed by 3-hydroxybutyryl-CoA dehydrogenase: CV093_16950, CV093_19125.
- 2-Oxoglutarate => Succinyl-CoA. 2-Oxoglutarate + CoA + NAD+ <=> Succinyl-CoA + CO2 + NADH + H+ (R08549, EC 1.2.1.105). Catalysed by dihydrolipoyl dehydrogenase: lpdA.
- L-Serine => Ammonia + Pyruvate. L-Serine <=> Pyruvate + Ammonia (R00220, EC 4.3.1.17, 4.3.1.19). Catalysed by L-serine dehydratase: sdaAB (CV093_09420), sdaAA (CV093_09425); threonine dehydratase: ilvA (CV093_15795).
- D-Gluconic acid => 6-Phospho-D-gluconate. ATP + D-Gluconic acid <=> ADP + 6-Phospho-D-gluconate (R01737, EC 2.7.1.12). Catalysed by gluconokinase: CV093_00935.

## Modules complete in this genome
- Cysteine biosynthesis, serine => cysteine (M00021)
- PRPP biosynthesis, ribose-5P => PRPP (M00005)
